One subsystem of Gut microbiome atlas model msp_0350, a genome-scale metabolic model of Fournierella massiliensis (metagenomic species pangenome msp_0350): 10 reactions.
The model file names no subsystems; reactions are grouped by the subsystem or pathway that their identifiers have in BiGG, VMH, KEGG or MetaCyc, so a group may be only a fragment of its pathway.

reaction | equation | compartment | EC | gene rule | PMID
2,3-Dihydroxy-3-methylbutanoate hydro-lyase | 2,3-Dihydroxy-isovalerate -> H2O + 3-Methyl-2-oxobutanoate | cytosol | 4.2.1.9 | - | -
ATP:pantothenate 4'-phosphotransferase | ATP + Pantetheine -> ADP + Phosphopantetheine | cytosol | 2.7.1.33, 2.7.1.34 | - | -
ATP:pantetheine-4'-phosphate adenylyltransferase | ATP + Phosphopantetheine <-> PPi + Dephospho-CoA | cytosol | 2.7.7.3 | - | -
ATP:dephospho-CoA 3'-phosphotransferase | ATP + Dephospho-CoA -> ADP + CoA | cytosol | 2.7.1.24 | - | -
Dephospho-CoA nucleotidohydrolase | H2O + Dephospho-CoA -> AMP + Phosphopantetheine | cytosol | 3.6.1.9 | - | -
ATP:pantothenate 4'-phosphotransferase | ATP + N-Pantothenoylcysteine <-> ADP + (R)-4'-Phosphopantothenoyl-L-cysteine | cytosol | 2.7.1.33 | - | -
N-[(R)-4'-Phosphopantothenoyl]-L-cysteine carboxy-lyase | H+ + (R)-4'-Phosphopantothenoyl-L-cysteine -> CO2 + Phosphopantetheine | cytosol | 4.1.1.36 | - | -
CoA:apo-[acyl-carrier-protein] pantetheinephosphotransferase | CoA + apo-ACP -> Adenosine 3-5-bisphosphate + ACP | cytosol | 2.7.8.7 | - | -
ATP:pantothenate 4'-phosphotransferase | ATP + PAN -> ADP + 4-phosphopantothenate | cytosol | 2.7.1.33 | - | -
phosphopantothenate-cysteine ligase | CTP + L-Cysteine + 4-phosphopantothenate -> PPi + CMP + (R)-4'-Phosphopantothenoyl-L-cysteine | cytosol | 6.3.2.5 | - | -

Subsystem: Pantothenate and CoA biosynthesis